# Cardiolipin Biosynthesis CL(i-12:0/i-14:0/i-24:0/a-15:0) (SMP0052016, PW052924)

Organism: Homo sapiens
Category: Disease

## Summary
Cardiolipin (CL) is an important component of the inner mitochondrial membrane where it constitutes about 20% of the total lipid composition. It is essential for the optimal function of numerous enzymes that are involved in mitochondrial energy metabolism. (Wikipedia) Cardiolipin biosynthesis occurs mainly in the mitochondria, but there also exists an alternative synthesis route for CDP-diacylglycerol that takes place in the endoplasmic reticulum. This second route may supplement this pathway. All membrane-localized enzymes are coloured dark green in the image. First, dihydroxyacetone phosphate (or glycerone phosphate) from glycolysis is used by the cytosolic enzyme glycerol-3-phosphate dehydrogenase [NAD(+)] to synthesize sn-glycerol 3-phosphate. Second, the mitochondrial outer membrane enzyme glycerol-3-phosphate acyltransferase esterifies an acyl-group to the sn-1 position of sn-glycerol 3-phosphate to form 1-acyl-sn-glycerol 3-phosphate (lysophosphatidic acid or LPA). Third, the enzyme 1-acyl-sn-glycerol-3-phosphate acyltransferase converts LPA into phosphatidic acid (PA or 1,2-diacyl-sn-glycerol 3-phosphate) by esterifying an acyl-group to the sn-2 position of the glycerol backbone. PA is then transferred to the inner mitochondrial membrane to continue cardiolipin synthesis. Fourth, magnesium-dependent phosphatidate cytidylyltransferase catalyzes the conversion of PA into CDP-diacylglycerol. Fifth, CDP-diacylglycerol--glycerol-3-phosphate 3-phosphatidyltransferase synthesizes phosphatidylglycerophosphate (PGP). Sixth, phosphatidylglycerophosphatase and protein-tyrosine phosphatase dephosphorylates PGP to form phosphatidylglycerol (PG). Last, cardiolipin synthase catalyzes the synthesis of cardiolipin by transferring a phosphatidyl group from a second CDP-diacylglycerol to PG. It requires a divalent metal cation cofactor. Newly synthesized cardiolipins undergo remodeling, a process carried out by the enzyme tafazzin. A mutated tafazzin gene disrupts this post-synthetic remodeling and causes Barth syndrome (BTHS), an X-linked human disease (PMID: 16973164). BTHS patients seem to lack acyl specificity and consequently, many potential cardiolipin species can exist (PMID: 16226238).

## Steps
1. NADH + Dihydroxyacetone phosphate + Hydrogen Ion => NAD + Glycerol 3-phosphate; enzyme: Glycerol-3-phosphate dehydrogenase [NAD(+)], cytoplasmic (GPD1)
2. Isododecanoyl-CoA + Glycerol 3-phosphate => Coenzyme A + LPA(i-12:0/0:0); enzyme: Glycerol-3-phosphate acyltransferase 1, mitochondrial (GPAM)
3. LPA(i-12:0/0:0) + Isotetradecanoyl-CoA => Coenzyme A + PA(i-12:0/i-14:0); enzyme: 1-acyl-sn-glycerol-3-phosphate acyltransferase epsilon (AGPAT5)
4. PA(i-12:0/i-14:0) + Cytidine triphosphate => Pyrophosphate + CDP-DG(i-12:0/i-14:0); enzyme: Phosphatidate cytidylyltransferase 2 (CDS2); EC 2.7.7.41
5. Glycerol 3-phosphate + CDP-DG(i-12:0/i-14:0) => Cytidine monophosphate + PGP(i-12:0/i-14:0); enzyme: CDP-diacylglycerol--glycerol-3-phosphate 3-phosphatidyltransferase, mitochondrial (PGS1); EC 2.7.8.5
6. PGP(i-12:0/i-14:0) + Water => PG(i-12:0/i-14:0) + Phosphate; enzyme: Phosphatidylglycerophosphatase and protein-tyrosine phosphatase 1 (PTPMT1)
7. CDP-DG(i-24:0/a-15:0) + PG(i-12:0/i-14:0) => Cytidine monophosphate + CL(i-12:0/i-14:0/i-24:0/a-15:0); enzyme: Cardiolipin synthase (CRLS1)

## Linked pathways
Glycolysis via Dihydroxyacetone phosphate

## Proteins
Phosphatidate cytidylyltransferase 2 (CDS2, O95674); Cardiolipin synthase (CRLS1, Q9UJA2); CDP-diacylglycerol--glycerol-3-phosphate 3-phosphatidyltransferase, mitochondrial (PGS1, Q32NB8); Glycerol-3-phosphate acyltransferase 1, mitochondrial (GPAM, Q9HCL2); Glycerol-3-phosphate dehydrogenase [NAD(+)], cytoplasmic (GPD1, P21695); Phosphatidylglycerophosphatase and protein-tyrosine phosphatase 1 (PTPMT1, Q8WUK0); 1-acyl-sn-glycerol-3-phosphate acyltransferase epsilon (AGPAT5, Q9NUQ2)

## Metabolites
CDP-DG(i-12:0/i-14:0); CDP-DG(i-24:0/a-15:0); CL(i-12:0/i-14:0/i-24:0/a-15:0); Coenzyme A; Cytidine monophosphate; Cytidine triphosphate; Dihydroxyacetone phosphate; Glycerol 3-phosphate; Hydrogen Ion; Isododecanoyl-CoA; Isotetradecanoyl-CoA; LPA(i-12:0/0:0); NAD; NADH; PA(i-12:0/i-14:0); PG(i-12:0/i-14:0); PGP(i-12:0/i-14:0); Phosphate; Pyrophosphate; Water

## References
PMID 16678169, PMID 21173190, PMID 22409430, PMID 18238778, PMID 16460752, PMID 24549054, PMID 7772607, PMID 14702039, PMID 17974005